One subsystem of Magnetospirillum_magneticum_AMB (FreilichLab/Supplementary_methanogenesis), a genome-scale metabolic model of Paramagnetospirillum magneticum: 18 reactions and 11 genes.
The model file names no subsystems; reactions are grouped by the subsystem or pathway that their identifiers have in BiGG, VMH, KEGG or MetaCyc, so a group may be only a fragment of its pathway.

- D-Arabinose5-phosphate + Phosphoenolpyruvate + H2O => 3-Deoxy-D-manno-octulosonate8-phosphate + Phosphate in the cytosol_0. phosphoenolpyruvate D arabinose 5 phosphate C 1 carboxyvinyltransferase phosphate hydrolysing 2 carboxy 2 oxoethyl forming (EC 2.5.1.55, 4.1.2.16), encoded by fig_6666666_883286_peg_1923.
- 3-Deoxy-D-manno-octulosonate8-phosphate + H2O => Phosphate + KDO in the cytosol_0. 3-Deoxy-D-manno-octulosonate-8-phosphate 8-phosphohydrolase (EC 3.1.3.45), no gene assigned.
- KDO + CTP => H+ + PPi + CMP-KDO in the cytosol_0. CTP:3-deoxy-D-manno-octulosonate cytidylyltransferase (EC 2.7.7.38), encoded by fig_6666666_883286_peg_138 or fig_6666666_883286_peg_4398 or fig_6666666_883286_peg_2640.
- CMP-KDO + Lipid IV(A) => CMP + KDO-lipid IV(A) + H+ in the cytosol_0. CMP 3 deoxy D manno oct 2 ulosonate lipid IVA 3 deoxy D manno oct 2 ulosonate transferase (EC 2.4.99.12), no gene assigned.
- KDO-lipid IV(A) + CMP-KDO => CMP + H+ + kdo2-lipid iva in the cytosol_0. CMP 3 deoxy D manno oct 2 ulosonate KDO lipid IVA 3 deoxy D manno oct 2 ulosonate transferase (EC 2.4.99.13), no gene assigned.
- kdo2-lipid iva + Dodecanoyl-ACP => Lauroyl-KDO2-lipid IV(A) + ACP in the cytosol_0. Endotoxin Synthesis (lauroyl transferase) (EC 2.3.1.-, 2.3.1.241), encoded by fig_6666666_883286_peg_4319.
- Lauroyl-KDO2-lipid IV(A) + Myristoyl-ACP + 19 H2O => 50 H+ + kdo2-lipid a + ACP + 11 CO2 + Phosphate + 2 NH3 in the cytosol_0. Endotoxin Synthesis (myristoyl transferase) (EC 2.3.1.-), no gene assigned.
- Sedoheptulose7-phosphate => D-Glycero-D-manno-heptose7-phosphate in the cytosol_0. D glycero beta D manno heptose 7 phosphate aldose ketose isomerase (EC 5.3.1.28), no gene assigned.
- ATP + D-Glycero-D-manno-heptose7-phosphate => ADP + H+ + D-Glycero-D-manno-heptose1-7-bisphosphate in the cytosol_0. ATP D glycero beta D manno heptose 7 phosphate 1 phosphotransferase (EC 2.7.1.167), no gene assigned.
- D-Glycero-D-manno-heptose1-7-bisphosphate + H2O => Phosphate + D-Glycero-D-manno-heptose1-phosphate in the cytosol_0. D glycero beta D manno heptose 1 7 bisphosphate 7 phosphohydrolase (EC 3.1.3.82), no gene assigned.
- ATP + D-Glycero-D-manno-heptose1-phosphate => PPi + ADP-D-glycero-D-manno-heptose in the cytosol_0. ATP D glycero beta D manno heptose 1 phosphate adenylyltransferase (EC 2.7.7.70), no gene assigned.
- ADP-D-glycero-D-manno-heptose <=> ADP-L-glycero-D-manno-heptose in the cytosol_0. ADP-D-glycero-D-manno-heptose 6-epimerase (EC 5.1.3.20), encoded by fig_6666666_883286_peg_640.
- UDP-N-acetylglucosamine + HMA => UDP-3-O-(beta-hydroxymyristoyl)-N-acetylglucosamine + ACP in the cytosol_0. 3 Hydroxytetradecanoly acyl carrier protein UDP N acetyl glucosamine 3 O 3 hydroxytetradecanoyltransferase (EC 2.3.1.129), encoded by fig_6666666_883286_peg_2633.
- UDP-3-O-(beta-hydroxymyristoyl)-N-acetylglucosamine + H2O <=> Acetate + UDP-3-O-(beta-hydroxymyristoyl)-D-glucosamine in the cytosol_0. UDP 3 O 3R 3 hydroxymyristoyl N acetylglucosamine amidohydrolase (EC 3.5.1.108), encoded by fig_6666666_883286_peg_4077.
- UDP-3-O-(beta-hydroxymyristoyl)-D-glucosamine + HMA => UDP-2,3-bis(3-hydroxytetradecanoyl)glucosamine + H+ + ACP in the cytosol_0. 3R 3 hydroxymyristoyl acyl carrier protein UDP 3 O 3R 3 hydroxymyristoyl alpha D glucosamine N acetyltransferase (EC 2.3.1.191), encoded by fig_6666666_883286_peg_2635.
- UDP-2,3-bis(3-hydroxytetradecanoyl)glucosamine + Lipid X <=> UDP + Lipid A disaccharide in the cytosol_0. UDP 2 3 bis3 hydroxytetradecanoylglucosamine 2 3 bis 3 hydroxytetradecanoyl alpha D glucosaminyl 1 phosphate 2 3 bis3 hydroxytetradecanoyl glucosaminyltransferase (EC 2.4.1.182), encoded by fig_6666666_883286_peg_2631.
- ATP + Lipid A disaccharide <=> ADP + H+ + Lipid IV(A) in the cytosol_0. ATP 2 3 2 3 tetrakis3 hydroxytetradecanoyl D glucosaminyl beta D 1 6 glucosaminyl alpha phosphate 4 O phosphotransferase (EC 2.7.1.130), encoded by fig_6666666_883286_peg_4318.
- UDP-2,3-bis(3-hydroxytetradecanoyl)glucosamine + H2O => 2 H+ + Lipid X + UMP in the cytosol_0. UDP 2 3 bis3R 3 hydroxymyristoyl alpha D glucosamine 2 3 bis3R 3 hydroxymyristoyl beta D glucosaminyl 1 phosphate phosphohydrolase (EC 3.6.1.54), no gene assigned.

Subsystem: Lipopolysaccharide biosynthesis